Arginine and proline metabolism in Corynebacterium glutamicum ATCC 13032
Subsystem of smoment_iCW773 (sulheim/metabolite-release), a genome-scale metabolic model of Corynebacterium glutamicum ATCC 13032. It holds 18 reactions and 17 genes.
The model file names no subsystems; reactions are grouped by the subsystem or pathway that their identifiers have in BiGG, VMH, KEGG or MetaCyc, so a group may be only a fragment of its pathway.

1. 4-aminobutyrate transaminase, EC 2.6.1.19
   4-Aminobutanoate + 2-Oxoglutarate + 0.000545029 Pseudo-metabolite representing the preotein pool → L-Glutamate + Succinic semialdehyde  (cytosol)
   Genes: gabT [Cgl0479]

2. N-acetylglutamate synthase, EC 2.3.1.1
   Acetyl-CoA + L-Glutamate + 0.0100288 Pseudo-metabolite representing the preotein pool → N-Acetyl-L-glutamate + CoA + H+  (cytosol)
   Genes: argJ [Cgl1395]

3. acetylglutamate kinase, EC 2.7.2.8
   N-Acetyl-L-glutamate + ATP + 0.000225776 Pseudo-metabolite representing the preotein pool → N-Acetyl-L-glutamyl 5-phosphate + ADP  (cytosol)
   Genes: Cgl1396

4. glutamate 5-kinase, EC 2.7.2.11
   ATP + L-Glutamate → ADP + L-Glutamate 5-phosphate  (cytosol)
   Genes: proB [Cgl2356]

5. glutamate-5-semialdehyde dehydrogenase, EC 1.2.1.41
   L-Glutamate 5-phosphate + H+ + NADPH → L-Glutamate 5-semialdehyde + NADP+ + Phosphate  (cytosol)
   Genes: CGL_RS11670 [Cgl2354]

6. L-glutamate 5-semialdehyde dehydratase (spontaneous)
   L-Glutamate 5-semialdehyde → 1-Pyrroline-5-carboxylate + H2O + H+  (cytosol)

7. 1-pyrroline-5-carboxylate dehydrogenase, EC 1.2.1.88
   1-Pyrroline-5-carboxylate + 2 H2O + NAD+ + 0.00554183 Pseudo-metabolite representing the preotein pool → L-Glutamate + H+ + NADH  (cytosol)
   Genes: Cgl0099

8. pyrroline-5-carboxylate reductase, EC 1.5.1.2
   1-Pyrroline-5-carboxylate + 2 H+ + NADPH + 7.87969e-06 Pseudo-metabolite representing the preotein pool → NADP+ + L-Proline  (cytosol)
   Genes: proC [Cgl0410]

9. Proline dehydrogenase, EC 1.5.99.8
   FAD + L-Proline + 0.00239062 Pseudo-metabolite representing the preotein pool → 1-Pyrroline-5-carboxylate + FADH2 + H+  (cytosol)
   Genes: Cgl0099

10. acetylornithine deacetylase, EC 3.5.1.16
   N2-Acetyl-L-ornithine + H2O + 1.00989e-05 Pseudo-metabolite representing the preotein pool → Acetate + Ornithine  (cytosol)
   Genes: CGL_RS14090 [Cgl2829]

11. ornithine carbamoyltransferase, EC 2.1.3.3
   Carbamoyl phosphate + Ornithine + 8.00679e-06 Pseudo-metabolite representing the preotein pool → L-Citrulline + H+ + Phosphate  (cytosol)
   Genes: argF [Cgl1398]

12. argininosuccinate synthase, EC 6.3.4.5
   L-Aspartate + ATP + L-Citrulline → AMP + N(omega)-(L-Arginino)succinate + H+ + Diphosphate  (cytosol)
   Genes: CGL_RS06995 [Cgl1400]

13. argininosuccinate lyase, EC 4.3.2.1
   N(omega)-(L-Arginino)succinate + 3.53131e-05 Pseudo-metabolite representing the preotein pool → L-Arginine + Fumarate  (cytosol)
   Genes: argH [Cgl1401]

14. acetylornithine transaminase, EC 2.6.1.11
   N2-Acetyl-L-ornithine + 2-Oxoglutarate + 0.0193182 Pseudo-metabolite representing the preotein pool → N-Acetyl-L-glutamate 5-semialdehyde + L-Glutamate  (cytosol)
   Genes: CGL_RS06980 [Cgl1397]

15. N-acetyl-g-glutamyl-phosphate reductase, EC 1.2.1.38
   N-Acetyl-L-glutamate 5-semialdehyde + NADP+ + Phosphate → N-Acetyl-L-glutamyl 5-phosphate + H+ + NADPH  (cytosol)
   Genes: argC [Cgl1394]

16. carbamoyl-phosphate synthase (glutamine-hydrolysing), EC 6.3.5.5
   2 ATP + L-Glutamine + H2O + Bicarbonate + 0.0268277 Pseudo-metabolite representing the preotein pool → 2 ADP + Carbamoyl phosphate + L-Glutamate + 2 H+ + Phosphate  (cytosol)
   Genes: carB [Cgl1609] and carA [Cgl1610]

17. spermidine synthase, EC 2.5.1.16
   S-Adenosylmethioninamine + Putrescine + 0.000343858 Pseudo-metabolite representing the preotein pool → 5-Methylthioadenosine + H+ + Spermidine  (cytosol)
   Genes: CGL_RS13465 [Cgl2702]

18. Spermidine acetyltransferase, EC 2.3.1.57
   Acetyl-CoA + Spermidine + 0.00501603 Pseudo-metabolite representing the preotein pool → N1-Acetylspermidine + CoA + H+  (cytosol)
   Genes: CGL_RS06165 [Cgl1237]

Genes: gabT, Cgl1396, argJ, CGL_RS14090, CGL_RS06980, argC, argH, carB, carA, CGL_RS11670, proB, argF, Cgl0099, proC, CGL_RS06165, CGL_RS13465, CGL_RS06995